One subsystem of ModelinRefCondition_rib_D_c (bgoli/cbmpy-dev), a genome-scale metabolic model of an organism or community that the file does not name: 3 reactions.
The model file names no subsystems; reactions are grouped by the subsystem or pathway that their identifiers have in BiGG, VMH, KEGG or MetaCyc, so a group may be only a fragment of its pathway.

1. methylglyoxal synthase, EC 4.2.3.3
   Dihydroxyacetone phosphate → Phosphate + Methylglyoxal  (cytosol)

2. lactoylglutathione lyase, EC 4.4.1.5
   Reduced glutathione + Methylglyoxal ⇌ (R)-S-Lactoylglutathione  (cytosol)

3. hydroxyacylglutathione hydrolase, EC 3.1.2.6
   H2O + (R)-S-Lactoylglutathione → H+ + Reduced glutathione + D-Lactate  (cytosol)

Subsystem: Methylglyoxal Metabolism